BiGGr 562_58214: Purine metabolism
Organism: Escherichia coli (genome 562.58214)
3 reactions and 2 genes.
The model file names no subsystems; reactions are grouped by the subsystem or pathway that their identifiers have in BiGG, VMH, KEGG or MetaCyc, so a group may be only a fragment of its pathway.

- GTP(4-) -> 3',5'-cyclic GMP(1-) + diphosphate(3-) in the cytosol. guanylate cyclase (EC 4.6.1.1, 4.6.1.2), no gene assigned. Rhea 13665.
- guanosine 3'-diphosphate 5'-triphosphate(7-) + water -> hydron + hydrogenphosphate + guanosine 3',5'-bis(diphosphate)(6-) in the cytosol. guanosine-5'-triphosphate,3'-diphosphate diphosphatase (EC 3.6.1.11, 3.6.1.40), encoded by FOMECMBE_02807. Rhea 13073.
- guanine + water + hydron -> ammonium + 7H-xanthine in the cytosol. guanine deaminase (EC 3.5.4.3), encoded by FOMECMBE_03768.

Genes: FOMECMBE_03768, FOMECMBE_02807